Riboflavin metabolism in Lachnoclostridium sp. UBA6475
Subsystem of 1946696.0 (lanl/friendlyNets), a genome-scale metabolic model of Lachnoclostridium sp. UBA6475. It holds 9 reactions and 5 genes.
The model file names no subsystems; reactions are grouped by the subsystem or pathway that their identifiers have in BiGG, VMH, KEGG or MetaCyc, so a group may be only a fragment of its pathway.

1. D-ribulose 5-phosphate formate-lyase (L-3,4-dihydroxybutan-2-one 4-phosphate-forming), EC 4.1.99.12
   D-Ribulose5-phosphate -> Formate + 3-4-dihydroxy-2-butanone4-phosphate + H+  (cytosol)
   Genes: WP_022200653.1

2. 5-amino-6-(D-ribitylamino)uracil butanedionetransferase, EC 2.5.1.78
   4--1-D-Ribitylamino-5-aminouracil + 3-4-dihydroxy-2-butanone4-phosphate -> 6-7-Dimethyl-8--1-D-ribityllumazine + 2 H2O + Phosphate + H+  (cytosol)
   Genes: WP_022200652.1

3. 6,7-Dimethyl-8-(1-D-ribityl)lumazine:6,7-dimethyl-8-(1-D-ribityl)lumazine 2,3-butanediyltransferase, EC 2.5.1.9
   H+ + 2 6-7-Dimethyl-8--1-D-ribityllumazine -> Riboflavin + 4--1-D-Ribitylamino-5-aminouracil  (cytosol)
   Genes: WP_065550461.1

4. ATP:riboflavin 5'-phosphotransferase, EC 2.7.1.26
   Riboflavin + ATP -> FMN + ADP + H+  (cytosol)
   Genes: WP_022201568.1

5. ATP:FMN adenylyltransferase, EC 2.7.7.2
   ATP + FMN -> PPi + FAD  (cytosol)
   Genes: WP_022201568.1

6. GTP 7,8-8,9-dihydrolase (diphosphate-forming), EC 3.5.4.25
   GTP + 3 H2O -> 2,5-Diamino-6-(5'-phosphoribosylamino)-4-pyrimidineone + PPi + Formate + 3 H+  (cytosol)
   Genes: WP_022200653.1

7. 2,5-Diamino-6-hydroxy-4-(5-phosphoribosylamino)-pyrimidine 2-aminohydrolase, EC 3.5.4.26
   H2O + H+ + 2,5-Diamino-6-(5'-phosphoribosylamino)-4-pyrimidineone -> 5-Amino-6--5-phosphoribosylaminouracil + NH3  (cytosol)
   Genes: WP_065550462.1

8. 5-amino-6-(5-phosphoribitylamino)uracil:NADP+ 1'-oxidoreductase, EC 1.1.1.193
   5-Amino-6--5-phosphoribitylaminouracil + NADP <-> NADPH + H+ + 5-Amino-6--5-phosphoribosylaminouracil  (cytosol)
   Genes: WP_065550462.1

9. 2,5-diamino-6-ribitylamino-4(3H)-pyrimidinone 5'-phosphate deaminase, EC 3.5.4.-
   2,5-diamino-6-ribitylamino-4(3H)-pyrimidinone 5'-phosphate + H2O + H+ -> NH3 + 5-Amino-6--5-phosphoribitylaminouracil  (cytosol)
   Genes: WP_065550462.1

Genes: WP_022200653.1, WP_022201568.1, WP_022200652.1, WP_065550461.1, WP_065550462.1